One subsystem of 2585117.3 (emmamglass/ProbioticsAndWomensHealth), a genome-scale metabolic model of Alistipes onderdonkii subsp. vulgaris: 23 reactions and 26 genes.
The model file names no subsystems; reactions are grouped by the subsystem or pathway that their identifiers have in BiGG, VMH, KEGG or MetaCyc, so a group may be only a fragment of its pathway.
The model names genes by KEGG entries, such as aok:A3BBH6_26140. These are probably homologs, not this organism's own genes.

- Glycerate + NAD <-> Hydroxypyruvate + NADH + H+ in the cytosol. D-Glycerate Dehydrogenase (EC 1.1.1.26, 1.1.1.29, 1.1.1.81), encoded by aok:A3BBH6_26140.
- L-Homoserine + ATP -> O-Phospho-L-homoserine + ADP + H+ in the cytosol. ATP:L-homoserine O-phosphotransferase (EC 2.7.1.39), encoded by aok:A3BBH6_07960.
- H2O + O-Phospho-L-homoserine -> L-Threonine + Phosphate in the cytosol. O-Phospho-L-homoserine phospho-lyase (adding water) (EC 4.2.3.1, 4.2.99.2), encoded by aok:A3BBH6_07950 or cai:Caci_2716.
- NAD + L-Threonine <-> NADH + H+ + L-2-Amino-acetoacetate in the cytosol. L-Threonine:NAD+ oxidoreductase (EC 1.1.1.103), encoded by spib:G8759_17270.
- Acetyl-CoA + Glycine <-> L-2-Amino-acetoacetate + CoA in the cytosol. Acetyl-Coa:Glycine C-Acetyltransferase (EC 2.3.1.29), encoded by aok:A3BBH6_15390 or aok:A3BBH6_13240.
- 3-Phosphoglycerate + NAD <-> 3-Phosphonooxypyruvate + NADH + H+ in the cytosol. Phosphoglycerate Dehydrogenase (EC 1.1.1.95), encoded by aok:A3BBH6_28940.
- 2-Oxoglutarate + phosphoserine <-> L-Glutamate + 3-Phosphonooxypyruvate in the cytosol. 3Php Transaminase (EC 2.6.1.52), encoded by aok:A3BBH6_28950.
- L-Glutamate + L-Aspartate4-semialdehyde <-> 2-Oxoglutarate + L-2,4-Diaminobutyrate in the cytosol. L-2,4-diaminobutyrate:2-oxoglutarate 4-aminotransferase (EC 2.6.1.-, 2.6.1.76), encoded by mmob:F6R98_00885.
- (2S)-2-acetamido-4-aminobutanoate + H2O <-> L-2,4-Diaminobutyrate + Acetate in the cytosol. N2-acetyl-L-2,4-diaminobutanoate amidohydrolase (EC 3.5.1.-, 3.5.1.125), encoded by daa:AKL17_0185.
- phosphoserine + H2O -> Phosphate + L-Serine in the cytosol. L-O-Phosphoserine phosphohydrolase (EC 3.1.3.3), encoded by aok:A3BBH6_00290 or pcat:Pcatena_05720.
- L-Serine -> NH3 + Pyruvate in the cytosol. L-Serine Ammonia-Lyase (EC 4.2.1.13, 4.3.1.17, 4.3.1.19), encoded by aok:A3BBH6_05340.
- L-Serine + CDP-diacylglycerol <-> ps_BS + CMP + H+ in the cytosol. Cdp-Diacylglycerol:L-Serine 3-Phosphatidyltransferase (EC 2.7.8.8), encoded by aok:A3BBH6_03550.
- L-Serine + Indoleglycerol phosphate <-> H2O + L-Tryptophan + Glyceraldehyde3-phosphate in the cytosol. Tryptophan Synthase (EC 4.2.1.20), encoded by aok:A3BBH6_28050.
- L-Serine + Tetrahydrofolate <-> H2O + Glycine + 5-10-Methylenetetrahydrofolate in the cytosol. 5,10-Methylenetetrahydrofolate:glycine hydroxymethyltransferase (EC 2.1.2.1), encoded by aok:A3BBH6_27290.
- Glycine + H+ + Lipoylprotein <-> S-Aminomethyldihydrolipoylprotein + CO2 in the cytosol. Glycine-Cleavage Complex (Lipoylprotein), Mitochondrial (EC 1.4.4.2), encoded by aok:A3BBH6_17590.
- Tetrahydrofolate + S-Aminomethyldihydrolipoylprotein <-> NH3 + 5-10-Methylenetetrahydrofolate + Dihydrolipolprotein in the cytosol. S-Aminomethyldihydrolipoylprotein:(6S)-Tetrahydrofolate Aminomethyltransferase (Ammonia-Forming) (EC 2.1.2.10), encoded by aok:A3BBH6_07340.
- Dihydrolipolprotein + NAD <-> Lipoylprotein + NADH + H+ in the cytosol. dihydrolipoylprotein:NAD+ oxidoreductase (EC 1.8.1.4), encoded by aok:A3BBH6_29070.
- Creatine + H2O -> Sarcosine + Urea in the cytosol. Creatine amidinohydrolase (EC 3.5.3.3), encoded by apm:HIMB5_00002710.
- NAD + L-Homoserine <-> L-Aspartate4-semialdehyde + NADH + H+ in the cytosol. Homoserine Dehydrogenase (EC 1.1.1.3), encoded by aok:A3BBH6_28640.
- NADP + L-Homoserine <-> NADPH + H+ + L-Aspartate4-semialdehyde in the cytosol. Homoserine Dehydrogenase (EC 1.1.1.3), encoded by aok:A3BBH6_28640.
- 4-Phospho-L-aspartate + NADPH + H+ <-> NADP + Phosphate + L-Aspartate4-semialdehyde in the cytosol. Aspartate-Semialdehyde Dehydrogenase (EC 1.2.1.11), encoded by aok:A3BBH6_18370 or kci:CKCE_0405.
- Ectoine + H2O <-> (2S)-2-acetamido-4-aminobutanoate in the cytosol. R09800 (EC 3.5.4.44), encoded by pci:PCH70_18590.
- ATP + L-Aspartate <-> ADP + 4-Phospho-L-aspartate in the cytosol. Aspartate Kinase (EC 2.7.2.4), encoded by aok:A3BBH6_18270.

Subsystem: Glycine, serine and threonine metabolism